De Novo Triacylglycerol Biosynthesis TG(i-24:0/a-21:0/22:0) (SMP0149778, PW151447)

Organism: Mus musculus
Category: Metabolite Pathway / Metabolic
Propagated by homology from PW043829

Description:
A triglyceride (TG, triacylglycerol, TAG, or triacylglyceride) is an ester derived from glycerol and three fatty acids. Triglycerides are the main constituents of body fat in humans and other animals, as well as vegetable fat. They are also present in the blood to enable the bidirectional transference of adipose fat and blood glucose from the liver, and are a major component of human skin oils. (Wikipedia) De novo biosynthesis of triglycerides is also known as the phosphatidic acid pathway, and it is mainly associated with the liver and adipose tissue. All membrane-localized enzymes are coloured dark green in the image. First, dihydroxyacetone phosphate (or glycerone phosphate) from glycolysis is used by the cytosolic enzyme glycerol-3-phosphate dehydrogenase [NAD(+)] to synthesize sn-glycerol 3-phosphate. Second, the mitochondrial outer membrane enzyme glycerol-3-phosphate acyltransferase esterifies an acyl-group to the sn-1 position of sn-glycerol 3-phosphate to form 1-acyl-sn-glycerol 3-phosphate (lysophosphatidic acid or LPA). The next three steps are localized to the endoplasmic reticulum membrane. The enzyme 1-acyl-sn-glycerol-3-phosphate acyltransferase converts LPA into phosphatidic acid (1,2-diacyl-sn-glycerol 3-phosphate) by esterifying an acyl-group to the sn-2 position of the glycerol backbone. Next, magnesium-dependent phosphatidate phosphatase catalyzes the conversion of phosphatidic acid into diacylglycerol. Last, the enzyme diacylglycerol O-acyltransferase synthesizes triacylglycerol from diacylglycerol and a fatty acyl-CoA.

Proteins:
Glycerol-3-phosphate dehydrogenase [NAD(+)], cytoplasmic (Gpd1, P13707)

Metabolites:
Anteisoheneicosanoyl-CoA; Coenzyme A; DG(i-24:0/a-21:0/0:0); Dihydroxyacetone phosphate; Docosanoyl-CoA; Glycerol 3-phosphate; Hydrogen Ion; Isotetracosanoyl-CoA; LysoPA(i-24:0/0:0); NAD; NADH; PA(i-24:0/a-21:0); Phosphate; TG(i-24:0/a-21:0/22:0); Water

Reactions among these elements:
1. Dihydroxyacetone phosphate + NADH => Glycerol 3-phosphate + NAD; enzyme: Glycerol-3-phosphate dehydrogenase [NAD(+)], cytoplasmic (Gpd1)
2. Isotetracosanoyl-CoA + Glycerol 3-phosphate => Coenzyme A + LysoPA(i-24:0/0:0); enzyme: Glycerol-3-phosphate acyltransferase (Gpam)
3. LysoPA(i-24:0/0:0) + Anteisoheneicosanoyl-CoA => Coenzyme A + PA(i-24:0/a-21:0); enzyme: 1-Acyl-sn-glycerol-3-phosphate acyltransferase
4. PA(i-24:0/a-21:0) + Water => DG(i-24:0/a-21:0/0:0) + Phosphate; enzyme: Phosphatidate phosphatase
5. DG(i-24:0/a-21:0/0:0) + Docosanoyl-CoA => TG(i-24:0/a-21:0/22:0) + Coenzyme A; enzyme: Diacylglycerol O-acyltransferase

References:
PMID 3027100, PMID 3755721, PMID 3015943, PMID 1721057, PMID 16682971, PMID 16141072, PMID 9299423, PMID 14656967, PMID 15367102, PMID 11792863, PMID 11138012, PMID 9789033